A KEGG organism pathway
Organism: Geobacillus kaustophilus (Prokaryotes > Bacteria > Bacilli > Geobacillus) (part 5 of 8)
Derived from the reference map by orthology, which does not show that the pathway is active here.

Reaction sequence 66
(2) Anthranilate <=> N-(5-Phospho-D-ribosyl)anthranilate. N-(5-Phospho-D-ribosyl)anthranilate + Diphosphate <=> Anthranilate + 5-Phospho-alpha-D-ribose 1-diphosphate (R01073, EC 2.4.2.18). Catalysed by anthranilate phosphoribosyltransferase: trpD (GK2203).
(3) N-(5-Phospho-D-ribosyl)anthranilate <=> 1-(2-Carboxyphenylamino)-1-deoxy-D-ribulose 5-phosphate (R03509, EC 5.3.1.24). Catalysed by phosphoribosylanthranilate isomerase: trpF (GK2201).
(4) 1-(2-Carboxyphenylamino)-1-deoxy-D-ribulose 5-phosphate <=> Indoleglycerol phosphate. 1-(2-Carboxyphenylamino)-1-deoxy-D-ribulose 5-phosphate <=> Indoleglycerol phosphate + CO2 + H2O (R03508, EC 4.1.1.48). Catalysed by indole-3-glycerol phosphate synthase: trpC (GK2202).
(5) Indoleglycerol phosphate <=> L-Tryptophan. L-Serine + Indoleglycerol phosphate <=> L-Tryptophan + D-Glyceraldehyde 3-phosphate + H2O (R02722, EC 4.2.1.20). Catalysed by tryptophan synthase alpha chain: trpA (GK2199); tryptophan synthase beta chain: GK2102, trpB (GK2200).

Reaction sequence 67
(1) L-Glutamine <=> Carbamoyl phosphate. 2 ATP + L-Glutamine + HCO3- + H2O <=> 2 ADP + Orthophosphate + L-Glutamate + Carbamoyl phosphate (R00575, EC 6.3.5.5). Catalysed by carbamoyl-phosphate synthase large subunit: GK0795, GK1152; carbamoyl-phosphate synthase small subunit: GK0794, GK1151.
(2) Carbamoyl phosphate <=> N-Carbamoyl-L-aspartate. Carbamoyl phosphate + L-Aspartate <=> Orthophosphate + N-Carbamoyl-L-aspartate (R01397, EC 2.1.3.2). Catalysed by aspartate carbamoyltransferase catalytic subunit: pyrB (GK1149).
(3) N-Carbamoyl-L-aspartate <=> (S)-Dihydroorotate. (S)-Dihydroorotate + H2O <=> N-Carbamoyl-L-aspartate (R01993, EC 3.5.2.3). Catalysed by dihydroorotase: pyrC (GK1150).
(4) (S)-Dihydroorotate <=> Orotate. (S)-Dihydroorotate + NAD+ <=> Orotate + H+ + NADH (R01869, EC 1.3.1.14). Catalysed by dihydroorotate dehydrogenase electron transfer subunit: pyrK (GK1153); dihydroorotate dehydrogenase (NAD+) catalytic subunit: pyrD (GK1154).
(5) Orotate + 5-Phospho-alpha-D-ribose 1-diphosphate <=> Orotidine 5'-phosphate. Orotidine 5'-phosphate + Diphosphate <=> Orotate + 5-Phospho-alpha-D-ribose 1-diphosphate (R01870, EC 2.4.2.10). Catalysed by orotate phosphoribosyltransferase: GK1157.
(6) Orotidine 5'-phosphate <=> UMP. Orotidine 5'-phosphate <=> UMP + CO2 (R00965, EC 4.1.1.23). Catalysed by orotidine-5'-phosphate decarboxylase: GK1155.

Reaction sequence 68 (genes listed for only part of it)
(1) D-Gluconic acid <=> 2-Dehydro-3-deoxy-D-gluconate. Reaction R01538. No gene is listed for this step.
(2) 2-Dehydro-3-deoxy-D-gluconate <=> 2-Dehydro-3-deoxy-6-phospho-D-gluconate. ATP + 2-Dehydro-3-deoxy-D-gluconate <=> ADP + 2-Dehydro-3-deoxy-6-phospho-D-gluconate (R01541, EC 2.7.1.45). Catalysed by 2-dehydro-3-deoxygluconokinase: GK1957.
(3) 2-Dehydro-3-deoxy-6-phospho-D-gluconate <=> D-Glyceraldehyde 3-phosphate + Pyruvate (R05605, EC 4.1.2.14). Catalysed by 2-dehydro-3-deoxyphosphogluconate aldolase / (4S)-4-hydroxy-2-oxoglutarate aldolase: GK1956.
(4) D-Glyceraldehyde 3-phosphate <=> 3-Phospho-D-glyceroyl phosphate. Reaction R01061 (GK3058, GK2726), as in step 6 of reaction sequence 8. Alternatively: Reaction R01063 (GK2726), as in step 6 of reaction sequence 8.
(5) 3-Phospho-D-glyceroyl phosphate <=> 3-Phospho-D-glycerate. Reaction R01512 (pgk), as in step 7 of reaction sequence 8.

Reaction sequence 69 (genes listed for only part of it)
(1) UDP <=> dUDP. Reaction R02018 (GK0911, GK2419, GK0912, GK2771, GKP26), as in step 7 of reaction sequence 17.
(2) dUDP <=> dUTP. Reaction R02331 (ndk), as in step 8 of reaction sequence 17.
(3) dUTP <=> dUMP. Reaction R02100. No gene is listed for this step.
(4) dUMP <=> dTMP. dUMP + 5,10-Methylenetetrahydrofolate <=> Dihydrofolate + dTMP (R02101, EC 2.1.1.45). Catalysed by thymidylate synthase: GK1776.
(5) dTMP <=> dTDP. ATP + dTMP <=> ADP + dTDP (R02094, EC 2.7.4.9). Catalysed by dTMP kinase: GK0024.
(6) dTDP <=> dTTP. ATP + dTDP <=> ADP + dTTP (R02093, EC 2.7.4.6). Catalysed by nucleoside-diphosphate kinase: ndk.

Reaction sequence 70 (genes listed for only part of it)
(1) 3,4-Dihydroxyphenylacetate <=> 2-Hydroxy-5-carboxymethylmuconate semialdehyde. Reaction R03303. No gene is listed for this step.
(2) 2-Hydroxy-5-carboxymethylmuconate semialdehyde <=> 5-Carboxymethyl-2-hydroxymuconate. 2-Hydroxy-5-carboxymethylmuconate semialdehyde + NAD+ + H2O <=> 5-Carboxymethyl-2-hydroxymuconate + NADH + H+ (R04418, EC 1.2.1.60). Catalysed by 5-carboxymethyl-2-hydroxymuconic-semialdehyde dehydrogenase: GK3028.
(3) 5-Carboxymethyl-2-hydroxymuconate <=> 5-Carboxy-2-oxohept-3-enedioate (R04379, EC 5.3.3.10). Catalysed by 5-carboxymethyl-2-hydroxymuconate isomerase: GK3029.
(4) 5-Carboxy-2-oxohept-3-enedioate <=> 2-Hydroxyhepta-2,4-dienedioate. 5-Carboxy-2-oxohept-3-enedioate <=> 2-Hydroxyhepta-2,4-dienedioate + CO2 (R04380, EC 4.1.1.68). Catalysed by 5-oxopent-3-ene-1,2,5-tricarboxylate decarboxylase / 2-hydroxyhepta-2,4-diene-1,7-dioate isomerase: GK3030, GK3031.
(5) 2-Hydroxyhepta-2,4-dienedioate <=> 2-Oxohept-3-enedioate. 2-Oxohept-3-enedioate <=> 2-Hydroxyhepta-2,4-dienedioate (R04134, EC 5.3.3.-). Catalysed by 5-oxopent-3-ene-1,2,5-tricarboxylate decarboxylase / 2-hydroxyhepta-2,4-diene-1,7-dioate isomerase: GK3030, GK3031.

Reaction sequence 71 (genes listed for only part of it)
(1) AMP <=> IMP. Reaction R00181. No gene is listed for this step.
(2) IMP <=> Inosine. IMP + H2O <=> Inosine + Orthophosphate (R01126, EC 3.1.3.5). Catalysed by 5'-nucleotidase: GK1763.
(3) From the substrate of step 1: AMP <=> Adenosine. AMP + H2O <=> Adenosine + Orthophosphate (R00183, EC 3.1.3.5). Catalysed by 5'-nucleotidase: GK1763.
(4) Adenosine <=> Inosine. Adenosine + H2O <=> Inosine + Ammonia (R01560, EC 3.5.4.4). Catalysed by purine-nucleoside/S-methyl-5'-thioadenosine phosphorylase / adenosine deaminase: GK1130.
(5) Inosine <=> Hypoxanthine. Inosine + Orthophosphate <=> Hypoxanthine + alpha-D-Ribose 1-phosphate (R01863, EC 2.4.2.1). Catalysed by purine-nucleoside phosphorylase: GK2313; purine-nucleoside phosphorylase: GK1580; purine-nucleoside/S-methyl-5'-thioadenosine phosphorylase / adenosine deaminase: GK1130.
(6) Hypoxanthine <=> Xanthine. Reaction R01768 or R01769. No gene is listed for this step.
(7) Xanthine <=> Urate. Reaction R02103 or R02107. No gene is listed for this step.

Reaction sequence 72
(1) Chorismate <=> Prephenate (R01715, EC 5.4.99.5). Catalysed by chorismate mutase: aroH (GK2205); chorismate mutase: GK2605; 3-deoxy-7-phosphoheptulonate synthase / chorismate mutase: GK2811.
(2) Prephenate <=> Phenylpyruvate. Prephenate <=> Phenylpyruvate + H2O + CO2 (R01373, EC 4.2.1.51). Catalysed by prephenate dehydratase: GK2604.
(3) Phenylpyruvate <=> L-Phenylalanine. L-Phenylalanine + 2-Oxoglutarate <=> Phenylpyruvate + L-Glutamate (R00694, EC 2.6.1.1, 2.6.1.9). Catalysed by aspartate aminotransferase: GK2172; histidinol-phosphate aminotransferase: hisC.

Reaction sequence 73
(1) Chorismate <=> Prephenate. Reaction R01715 (aroH, GK2605, GK2811), as in step 1 of reaction sequence 72.
(2) Prephenate <=> 3-(4-Hydroxyphenyl)pyruvate. Prephenate + NAD+ <=> 3-(4-Hydroxyphenyl)pyruvate + CO2 + NADH + H+ (R01728, EC 1.3.1.12). Catalysed by prephenate dehydrogenase: tyrA (GK2197).
(3) 3-(4-Hydroxyphenyl)pyruvate <=> L-Tyrosine. L-Tyrosine + 2-Oxoglutarate <=> 3-(4-Hydroxyphenyl)pyruvate + L-Glutamate (R00734, EC 2.6.1.1, 2.6.1.9). Catalysed by aspartate aminotransferase: GK2172; histidinol-phosphate aminotransferase: hisC.

Reaction sequence 74
(1) Dimethylallyl diphosphate + Isopentenyl diphosphate <=> Geranyl diphosphate. Dimethylallyl diphosphate + Isopentenyl diphosphate <=> Diphosphate + Geranyl diphosphate (R01658, EC 2.5.1.1). Catalysed by geranylgeranyl diphosphate synthase, type II: GK2393.
(2) Geranyl diphosphate + Isopentenyl diphosphate <=> trans,trans-Farnesyl diphosphate. Geranyl diphosphate + Isopentenyl diphosphate <=> Diphosphate + trans,trans-Farnesyl diphosphate (R02003, EC 2.5.1.10). Catalysed by geranylgeranyl diphosphate synthase, type II: GK2393.
(3) trans,trans-Farnesyl diphosphate + Isopentenyl diphosphate <=> Geranylgeranyl diphosphate. trans,trans-Farnesyl diphosphate + Isopentenyl diphosphate <=> Diphosphate + Geranylgeranyl diphosphate (R02061, EC 2.5.1.29). Catalysed by geranylgeranyl diphosphate synthase, type II: GK2393.

Reaction sequence 75 (genes listed for only part of it)
(1) Tetrahydrofolate <=> 5,10-Methylenetetrahydrofolate. 5,10-Methylenetetrahydrofolate + Glycine + H2O <=> Tetrahydrofolate + L-Serine (R00945, EC 2.1.2.1). Catalysed by glycine hydroxymethyltransferase: GK3369.
(2) 5,10-Methylenetetrahydrofolate <=> 5,10-Methenyltetrahydrofolate. 5,10-Methylenetetrahydrofolate + NADP+ <=> 5,10-Methenyltetrahydrofolate + NADPH (R01220, EC 1.5.1.5). Catalysed by methylenetetrahydrofolate dehydrogenase (NADP+) / methenyltetrahydrofolate cyclohydrolase: GK2396.
(3) 5,10-Methenyltetrahydrofolate <=> 10-Formyltetrahydrofolate. 5,10-Methenyltetrahydrofolate + H2O <=> 10-Formyltetrahydrofolate + H+ (R01655, EC 3.5.4.9). Catalysed by methylenetetrahydrofolate dehydrogenase (NADP+) / methenyltetrahydrofolate cyclohydrolase: GK2396.
(4) 10-Formyltetrahydrofolate <=> Tetrahydrofolate. Reaction R00943. No gene is listed for this step.

Reaction sequence 76
(1) Propanoyl-CoA <=> (S)-Methylmalonyl-CoA. ATP + Propanoyl-CoA + HCO3- <=> ADP + Orthophosphate + (S)-Methylmalonyl-CoA (R01859, EC 6.4.1.3). Catalysed by propionyl-CoA carboxylase beta subunit: GK2349.
(2) (S)-Methylmalonyl-CoA <=> (R)-Methylmalonyl-CoA. (R)-Methylmalonyl-CoA <=> (S)-Methylmalonyl-CoA (R02765, EC 5.1.99.1). Catalysed by methylmalonyl-CoA/ethylmalonyl-CoA epimerase: GK2350.
(3) (R)-Methylmalonyl-CoA <=> Succinyl-CoA (R00833, EC 5.4.99.2). Catalysed by methylmalonyl-CoA mutase: GK2370, GK2371.

Reaction sequence 77 (genes listed for only part of it)
(1) Pyruvate <=> (R)-2-Methylmalate. Reaction R07399. No gene is listed for this step.
(2) (R)-2-Methylmalate <=> 2-Methylmaleate. (R)-2-Methylmalate <=> 2-Methylmaleate + H2O (R03896, EC 4.2.1.35). Catalysed by 3-isopropylmalate/(R)-2-methylmalate dehydratase large subunit: GK2656; 3-isopropylmalate/(R)-2-methylmalate dehydratase small subunit: GK2655.
(3) 2-Methylmaleate <=> D-erythro-3-Methylmalate. 2-Methylmaleate + H2O <=> D-erythro-3-Methylmalate (R03898, EC 4.2.1.35). Catalysed by 3-isopropylmalate/(R)-2-methylmalate dehydratase large subunit: GK2656; 3-isopropylmalate/(R)-2-methylmalate dehydratase small subunit: GK2655.
(4) D-erythro-3-Methylmalate <=> 2-Oxobutanoate. 2-Oxobutanoate + CO2 + NADH + H+ <=> D-erythro-3-Methylmalate + NAD+ (R00994, EC 1.1.1.85). Catalysed by 3-isopropylmalate dehydrogenase: GK2657.

Reaction sequence 78 (genes listed for only part of it)
(1) UDP-N-acetyl-alpha-D-glucosamine <=> UDP-N-acetyl-2-amino-2-deoxy-D-glucuronate. UDP-N-acetyl-alpha-D-glucosamine + 2 NAD+ + H2O <=> UDP-N-acetyl-2-amino-2-deoxy-D-glucuronate + 2 NADH + 2 H+ (R00421, EC 1.1.1.136). Catalysed by UDP-N-acetyl-D-glucosamine dehydrogenase: GK3165.
(2) UDP-N-acetyl-2-amino-2-deoxy-D-glucuronate <=> UDP-2-acetamido-2-deoxy-alpha-D-ribo-hex-3-uluronate. UDP-N-acetyl-2-amino-2-deoxy-D-glucuronate + NAD+ <=> UDP-2-acetamido-2-deoxy-alpha-D-ribo-hex-3-uluronate + NADH + H+ (R10140, EC 1.1.1.335). Catalysed by UDP-N-acetyl-2-amino-2-deoxyglucuronate dehydrogenase: GK3166.
(3) UDP-2-acetamido-2-deoxy-alpha-D-ribo-hex-3-uluronate <=> UDP-2-acetamido-3-amino-2,3-dideoxy-alpha-D-glucuronate. Reaction R10141. No gene is listed for this step.
(4) UDP-2-acetamido-3-amino-2,3-dideoxy-alpha-D-glucuronate <=> UDP-2,3-diacetamido-2,3-dideoxy-alpha-D-glucuronate. Reaction R10100. No gene is listed for this step.
(5) UDP-2,3-diacetamido-2,3-dideoxy-alpha-D-glucuronate <=> UDP-2,3-diacetamido-2,3-dideoxy-alpha-D-mannuronate (R09600, EC 5.1.3.23). Catalysed by UDP-GlcNAc3NAcA epimerase: GK3162.

Reaction sequence 79 (genes listed for only part of it)
(1) Decaprenol phosphate + UDP-N-acetyl-D-glucosamine <=> GlcNAc-pyrophosphoryldecaprenol. UDP-N-acetyl-D-glucosamine + Decaprenol phosphate <=> UMP + GlcNAc-pyrophosphoryldecaprenol (R12075, EC 2.7.8.35). Catalysed by UDP-GlcNAc:undecaprenyl-phosphate/decaprenyl-phosphate GlcNAc-1-phosphate transferase: GK3169.
(2) GlcNAc-pyrophosphoryldecaprenol + dTDP-L-rhamnose <=> Rhamnosyl-N-acetyl-glucosaminyl-decaprenyl diphosphate. Reaction R12077. No gene is listed for this step.
(3) Rhamnosyl-N-acetyl-glucosaminyl-decaprenyl diphosphate + UDP-alpha-D-galactofuranose <=> Glycolipid 3. UDP-alpha-D-galactofuranose + Rhamnosyl-N-acetyl-glucosaminyl-decaprenyl diphosphate <=> UDP + Glycolipid 3 (R12078, EC 2.4.1.287). Catalysed by rhamnopyranosyl-N-acetylglucosaminyl-diphospho-decaprenol beta-1,3/1,4-galactofuranosyltransferase: GK3315.
(4) Glycolipid 3 <=> Glycolipid 4. UDP-alpha-D-galactofuranose + Glycolipid 3 <=> UDP + Glycolipid 4 (R12079, EC 2.4.1.287). Catalysed by rhamnopyranosyl-N-acetylglucosaminyl-diphospho-decaprenol beta-1,3/1,4-galactofuranosyltransferase: GK3315.
(5) Glycolipid 4 <=> Glycolipid 5. Reaction R12080. No gene is listed for this step.

Reaction sequence 80 (genes listed for only part of it)
(1) 3-Phospho-D-glycerate <=> 3-Phosphonooxypyruvate. 3-Phospho-D-glycerate + NAD+ <=> 3-Phosphonooxypyruvate + NADH + H+ (R01513, EC 1.1.1.95). Catalysed by D-3-phosphoglycerate dehydrogenase / 2-oxoglutarate reductase: GK1954, GK2247.
(2) 3-Phosphonooxypyruvate <=> O-Phospho-L-serine. O-Phospho-L-serine + 2-Oxoglutarate <=> 3-Phosphonooxypyruvate + L-Glutamate (R04173, EC 2.6.1.52). Catalysed by phosphoserine aminotransferase: GK0649.
(3) O-Phospho-L-serine <=> L-Serine. Reaction R00582. No gene is listed for this step.

Reaction sequence 81 (genes listed for only part of it)
(1) Triacylglycerol <=> 1,2-Diacyl-sn-glycerol. Triacylglycerol + H2O <=> 1,2-Diacyl-sn-glycerol + Fatty acid (R02250, EC 3.1.1.3). Catalysed by triacylglycerol lipase: GK1986.
(2) 1,2-Diacyl-sn-glycerol <=> 1-Acylglycerol. 1,2-Diacyl-sn-glycerol + H2O <=> 1-Acylglycerol + Fatty acid (R02687, EC 3.1.1.3). Catalysed by triacylglycerol lipase: GK1986.
(3) 1-Acylglycerol <=> Glycerol. Reaction R01351. No gene is listed for this step.

Reaction sequence 82 (genes listed for only part of it)
(1) GMP <=> Guanosine. GMP + H2O <=> Guanosine + Orthophosphate (R01227, EC 3.1.3.5). Catalysed by 5'-nucleotidase: GK1763.
(2) Guanosine <=> Guanine. Guanosine + Orthophosphate <=> Guanine + alpha-D-Ribose 1-phosphate (R02147, EC 2.4.2.1). Catalysed by purine-nucleoside phosphorylase: GK2313; purine-nucleoside phosphorylase: GK1580; purine-nucleoside/S-methyl-5'-thioadenosine phosphorylase / adenosine deaminase: GK1130.
(3) Guanine <=> Xanthine. Reaction R01676. No gene is listed for this step.
(4) Xanthine <=> Urate. Reaction R02103 or R02107. No gene is listed for this step.

Further reactions
3-Hydroxypropionyl-CoA <=> Propenoyl-CoA. 3-Hydroxypropionyl-CoA <=> Propenoyl-CoA + H2O (R03045, EC 4.2.1.17). Catalysed by enoyl-CoA hydratase: GK2039.
Propenoyl-CoA <=> Propanoyl-CoA. Propanoyl-CoA + NADP+ <=> Propenoyl-CoA + NADPH + H+ (R00919, EC 1.3.1.-). Catalysed by acrylyl-CoA reductase (NADPH): GK1429.
2-Hydroxymuconate <=> gamma-Oxalocrotonate (R03966, EC 5.3.2.6). Catalysed by 4-oxalocrotonate tautomerase: GK3409.
2-Hydroxy-5-methyl-cis,cis-muconate <=> 2-Oxo-5-methyl-cis-muconate (R05389, EC 5.3.2.6). Catalysed by 4-oxalocrotonate tautomerase: GK3409.
3-Oxo-OPC8-CoA <=> OPC6-CoA. OPC6-CoA + Acetyl-CoA <=> CoA + 3-Oxo-OPC8-CoA (R07891, EC 2.3.1.16). Catalysed by acetyl-CoA acyltransferase: GK1320, GK2777, GK3007.
3-Oxo-OPC6-CoA <=> OPC4-CoA. OPC4-CoA + Acetyl-CoA <=> CoA + 3-Oxo-OPC6-CoA (R07895, EC 2.3.1.16). Catalysed by acetyl-CoA acyltransferase: GK1320, GK2777, GK3007.
3-Oxo-OPC4-CoA <=> (+)-7-Isojasmonic acid CoA. (+)-7-Isojasmonic acid CoA + Acetyl-CoA <=> CoA + 3-Oxo-OPC4-CoA (R07899, EC 2.3.1.16). Catalysed by acetyl-CoA acyltransferase: GK1320, GK2777, GK3007.
Pyruvate <=> Oxaloacetate. ATP + Pyruvate + HCO3- <=> ADP + Orthophosphate + Oxaloacetate (R00344, EC 6.4.1.1). Catalysed by pyruvate carboxylase: GK1079.
(R)-3-Hydroxybutanoyl-CoA <=> Crotonoyl-CoA. (R)-3-Hydroxybutanoyl-CoA <=> Crotonoyl-CoA + H2O (R03027, EC 4.2.1.55). Catalysed by 3-hydroxybutyryl-CoA dehydratase: GK2120.
(2S)-Ethylmalonyl-CoA <=> (2R)-Ethylmalonyl-CoA (R09979, EC 5.1.99.1). Catalysed by methylmalonyl-CoA/ethylmalonyl-CoA epimerase: GK2350.
2-Oxoglutarate <=> L-Glutamate. L-Glutamate + NADP+ + H2O <=> 2-Oxoglutarate + Ammonia + NADPH + H+ (R00248, EC 1.4.1.13). Catalysed by glutamate synthase (NADPH) large chain: GK1431; glutamate synthase (NADPH) small chain: GK1432.
D-Erythrose 4-phosphate + Glycerone phosphate <=> Sedoheptulose 1,7-bisphosphate. Sedoheptulose 1,7-bisphosphate <=> Glycerone phosphate + D-Erythrose 4-phosphate (R01829, EC 4.1.2.13). Catalysed by fructose-bisphosphate aldolase, class II: fbaA, GK3386.
trans-Anhydromevalonate 5-phosphate <=> Isopentenyl phosphate. trans-Anhydromevalonate 5-phosphate <=> Isopentenyl phosphate + CO2 (R12895, EC 4.1.1.126). Catalysed by flavin prenyltransferase: GKP34.
(S)-2-Hydroxyglutarate <=> 2-Oxoglutarate. (S)-2-Hydroxyglutarate + Quinone <=> 2-Oxoglutarate + Hydroquinone (R12217, EC 1.1.5.13). Catalysed by (S)-2-hydroxyglutarate dehydrogenase: GK2006.
(S)-2,3,4,5-Tetrahydropyridine-2-carboxylate <=> L-2-Aminoadipate 6-semialdehyde. (S)-2,3,4,5-Tetrahydropyridine-2-carboxylate + H2O <=> L-2-Aminoadipate 6-semialdehyde (R02317, EC 1.4.1.18). Catalysed by lysine 6-dehydrogenase: GK0375.
Hydroxypyruvate <=> D-Glycerate. D-Glycerate + NAD+ <=> Hydroxypyruvate + NADH + H+ (R01388, EC 1.1.1.26). Catalysed by glyoxylate reductase: GK2965.
D-Glycerate <=> 2-Phospho-D-glycerate. D-Glycerate + ATP <=> 2-Phospho-D-glycerate + ADP (R08572, EC 2.7.1.165). Catalysed by glycerate 2-kinase: GK3465.
Glycolate + Oxygen <=> Glyoxylate + Hydrogen peroxide (R00475, EC 1.1.3.15). Catalysed by glycolate dehydrogenase FAD-linked subunit: GK1532, GK2014; glycolate dehydrogenase FAD-binding subunit: GK1530; glycolate dehydrogenase iron-sulfur subunit: GK1531, GK2013.
Uridine <=> alpha-D-Ribose 1-phosphate. Uridine + Orthophosphate <=> Uracil + alpha-D-Ribose 1-phosphate (R01876, EC 2.4.2.2). Catalysed by pyrimidine-nucleoside phosphorylase: GK2312.
4-Hydroxy-3-polyprenylbenzoate <=> 2-Polyprenylphenol. 2-Polyprenylphenol + CO2 <=> 4-Hydroxy-3-polyprenylbenzoate (R04985, EC 4.1.1.98). Catalysed by flavin prenyltransferase: GKP34.
2-Methoxy-6-all-trans-polyprenyl-1,4-benzoquinol <=> 5-Methoxy-2-methyl-3-(all-trans-polyprenyl)benzene-1,4-diol. S-Adenosyl-L-methionine + 2-Methoxy-6-all-trans-polyprenyl-1,4-benzoquinol <=> S-Adenosyl-L-homocysteine + 5-Methoxy-2-methyl-3-(all-trans-polyprenyl)benzene-1,4-diol (R09737, EC 2.1.1.201). Catalysed by demethylmenaquinone methyltransferase / 2-methoxy-6-polyprenyl-1,4-benzoquinol methylase: gerCB.
D-Xylulose <=> D-Xylulose 5-phosphate. ATP + D-Xylulose <=> ADP + D-Xylulose 5-phosphate (R01639, EC 2.7.1.17). Catalysed by xylulokinase: GK1874.
3,4-Dihydroxy-L-phenylalanine <=> 4,5-seco-Dopa. 3,4-Dihydroxy-L-phenylalanine + Oxygen <=> 4,5-seco-Dopa (R08836, EC 1.13.11.-). Catalysed by 4,5-DOPA dioxygenase extradiol: GK1376.
L-Formylkynurenine <=> L-Kynurenine. L-Formylkynurenine + H2O <=> Formate + L-Kynurenine (R01959, EC 3.5.1.9). Catalysed by arylformamidase: GK2335.
Oxaloacetate <=> L-Aspartate. L-Aspartate + 2-Oxoglutarate <=> Oxaloacetate + L-Glutamate (R00355, EC 2.6.1.1). Catalysed by aspartate aminotransferase: GK2172.
Anthraniloyl-CoA <=> 2-Methylquinolin-4-ol. Anthraniloyl-CoA + 2 Malonyl-CoA <=> 2-Methylquinolin-4-ol + 3 CO2 + 3 CoA (R12049, EC 2.3.1.-). Catalysed by acyl carrier protein: GK1191, GK1474.
Indoleglycerol phosphate <=> Indole. Indoleglycerol phosphate <=> Indole + D-Glyceraldehyde 3-phosphate (R02340, EC 4.2.1.20). Catalysed by tryptophan synthase alpha chain: trpA; tryptophan synthase beta chain: GK2102, trpB.
Nitrite <=> Nitric oxide. Nitric oxide + H2O + Ferricytochrome c <=> Nitrite + Ferrocytochrome c + H+ (R00783, EC 1.7.2.1). Catalysed by nitrite reductase (NO-forming): GK0767.
Nitrite <=> Nitric oxide. Nitric oxide + H2O + Oxidized azurin <=> Nitrite + Reduced azurin + H+ (R00785, EC 1.7.2.1). Catalysed by nitrite reductase (NO-forming): GK0767.
Nitric oxide <=> Nitrous oxide. 2 Nitric oxide + 2 Ferrocytochrome c + 2 H+ <=> Nitrous oxide + 2 Ferricytochrome c + H2O (R00294, EC 1.7.2.5). Catalysed by nitric oxide reductase subunit B: GK0758.
2,3,4,5-Tetrahydrodipicolinate <=> LL-2,6-Diaminoheptanedioate. LL-2,6-Diaminoheptanedioate + 2-Oxoglutarate <=> 2,3,4,5-Tetrahydrodipicolinate + L-Glutamate + H2O (R07613, EC 2.6.1.83). Catalysed by LL-diaminopimelate aminotransferase: GK0372, GK1779.
Acetate <=> Acetyl-CoA. ATP + Acetate + CoA <=> AMP + Diphosphate + Acetyl-CoA (R00235, EC 6.2.1.1). Catalysed by acetyl-CoA synthetase: GK2759, GK2793, GK2806.
5,10-Methylenetetrahydrofolate <=> 5-Methyltetrahydrofolate. 5-Methyltetrahydrofolate + NAD+ <=> 5,10-Methylenetetrahydrofolate + NADH + H+ (R07168, EC 1.5.1.54). Catalysed by methionine synthase / methylenetetrahydrofolate reductase (NADH): GK0717.
2-Oxo-3-hydroxy-4-phosphobutanoate <=> O-Phospho-4-hydroxy-L-threonine. O-Phospho-4-hydroxy-L-threonine + 2-Oxoglutarate <=> 2-Oxo-3-hydroxy-4-phosphobutanoate + L-Glutamate (R05085, EC 2.6.1.52). Catalysed by phosphoserine aminotransferase: GK0649.
D-Galactonate <=> 2-Dehydro-3-deoxy-D-galactonate. D-Galactonate <=> 2-Dehydro-3-deoxy-D-galactonate + H2O (R03033, EC 4.2.1.6). Catalysed by galactonate dehydratase: GK1955.
Thiamin monophosphate <=> Thiamine. Thiamin monophosphate + H2O <=> Thiamine + Orthophosphate (R02135, EC 3.1.3.1, 3.1.3.100). Catalysed by alkaline phosphatase: GK2701; ribosome biogenesis GTPase / thiamine phosphate phosphatase: GK1177.
Thiamine <=> Thiamin diphosphate. ATP + Thiamine <=> AMP + Thiamin diphosphate (R00619, EC 2.7.6.2). Catalysed by thiamine pyrophosphokinase: GK1179.
2-trans,6-trans-Farnesal <=> Farnesoic acid. 2-trans,6-trans-Farnesal + NAD+ + H2O <=> Farnesoic acid + NADH + H+ (R08146, EC 1.2.1.3). Catalysed by aldehyde dehydrogenase (NAD+): GK0199, GK2037.
L-Threonine <=> 2-Oxobutanoate. L-Threonine <=> 2-Oxobutanoate + Ammonia (R00996, EC 4.3.1.19). Catalysed by threonine dehydratase: GK1591, GK1773.
7,8-Dihydroneopterin 3'-triphosphate <=> 6-Pyruvoyltetrahydropterin. 7,8-Dihydroneopterin 3'-triphosphate <=> 6-Pyruvoyltetrahydropterin + Triphosphate (R04286, EC 4.2.3.12). Catalysed by 6-pyruvoyltetrahydropterin/6-carboxytetrahydropterin synthase: GK0976, GK1470.
(2S)-3-Sulfolactaldehyde <=> (S)-3-Sulfolactate. (2S)-3-Sulfolactaldehyde + NADP+ + H2O <=> (S)-3-Sulfolactate + NADPH + H+ (R11678, EC 1.2.1.97). Catalysed by 3-sulfolactaldehyde dehydrogenase: GK1919.
Ammonia <=> L-Glutamine. ATP + L-Glutamate + Ammonia <=> ADP + Orthophosphate + L-Glutamine (R00253, EC 6.3.1.2). Catalysed by glutamine synthetase: glnA (GK1327), GK1637.
(2R)-O-Phospho-3-sulfolactate <=> (2R)-3-Sulfolactate. (2R)-O-Phospho-3-sulfolactate + H2O <=> (2R)-3-Sulfolactate + Orthophosphate (R05789, EC 3.1.3.71). Catalysed by 2-phosphosulfolactate phosphatase: GK1033.
(2R)-3-Sulfolactate <=> 3-Sulfopyruvate. (2R)-3-Sulfolactate + NAD+ <=> 3-Sulfopyruvate + NADH + H+ (R07136, EC 1.1.1.37). Catalysed by malate dehydrogenase: GK2734.
L-Arginine <=> L-Ornithine + Urea. L-Arginine + H2O <=> L-Ornithine + Urea (R00551, EC 3.5.3.1). Catalysed by arginase: GK0149.
Propanoyl-CoA <=> Propenoyl-CoA. Electron-transferring flavoprotein + Propanoyl-CoA <=> Reduced electron-transferring flavoprotein + Propenoyl-CoA (R04432, EC 1.3.8.1). Catalysed by butyryl-CoA dehydrogenase: GK3393.
3-Oxopropanoate <=> Acetyl-CoA. 3-Oxopropanoate + CoA + NAD+ <=> Acetyl-CoA + CO2 + NADH + H+ (R00705, EC 1.2.1.18, 1.2.1.27). Catalysed by malonate-semialdehyde dehydrogenase (acetylating) / methylmalonate-semialdehyde dehydrogenase: GK1426, iolA (GK1887), GK1951.
3-Oxopropanoate <=> Acetyl-CoA. 3-Oxopropanoate + CoA + NADP+ <=> Acetyl-CoA + CO2 + NADPH + H+ (R00706, EC 1.2.1.18). Catalysed by malonate-semialdehyde dehydrogenase (acetylating) / methylmalonate-semialdehyde dehydrogenase: GK1426, iolA, GK1951.
O-Phospho-L-homoserine <=> L-Threonine. O-Phospho-L-homoserine + H2O <=> L-Threonine + Orthophosphate (R01466, EC 4.2.3.1). Catalysed by threonine synthase: GK1761, GK2963.
Ascorbate <=> L-Ascorbate 6-phosphate. Protein N(pi)-phospho-L-histidine + Ascorbate <=> Protein histidine + L-Ascorbate 6-phosphate (R07671, EC 2.7.1.194). Catalysed by ascorbate PTS system EIIB component: GK2017; ascorbate PTS system EIIC component: GK2016.
L-Ribulose 5-phosphate <=> D-Xylulose 5-phosphate (R05850, EC 5.1.3.4). Catalysed by L-ribulose-5-phosphate 4-epimerase: araD (GK1906).
D-Altronate <=> 2-Dehydro-3-deoxy-D-gluconate. D-Altronate <=> 2-Dehydro-3-deoxy-D-gluconate + H2O (R01540, EC 4.2.1.7). Catalysed by altronate dehydratase small subunit: GK1959; altronate dehydratase large subunit: GK1958.
Acetoacetate <=> (R)-3-Hydroxybutanoate. (R)-3-Hydroxybutanoate + NAD+ <=> Acetoacetate + NADH + H+ (R01361, EC 1.1.1.30). Catalysed by 3-hydroxybutyrate dehydrogenase: GK1983.
L-Serine <=> Pyruvate. L-Serine <=> Pyruvate + Ammonia (R00220, EC 4.3.1.17, 4.3.1.19). Catalysed by L-serine dehydratase: GK1184, GK1185; threonine dehydratase: GK1591, GK1773.
3-Aminopropanal <=> beta-Alanine. 3-Aminopropanal + NAD+ + H2O <=> beta-Alanine + NADH + H+ (R00904, EC 1.2.1.3). Catalysed by aldehyde dehydrogenase (NAD+): GK0199, GK2037.
8-Amino-7-(carboxyamino)nonanoate <=> Dethiobiotin. 8-Amino-7-(carboxyamino)nonanoate + ATP <=> Dethiobiotin + ADP + Orthophosphate (R12934, EC 6.3.3.3). Catalysed by dethiobiotin synthetase: GK3017.
1D-myo-Inositol 3-phosphate <=> myo-Inositol. 1D-myo-Inositol 3-phosphate + H2O <=> myo-Inositol + Orthophosphate (R01187, EC 3.1.3.25). Catalysed by myo-inositol-1(or 4)-monophosphatase: GK1068.
N4-Acetylaminobutanal <=> 4-Acetamidobutanoate. N4-Acetylaminobutanal + NAD+ + H2O <=> 4-Acetamidobutanoate + NADH + H+ (R05050, EC 1.2.1.3). Catalysed by aldehyde dehydrogenase (NAD+): GK0199, GK2037.
1-Acyl-sn-glycerol 3-phosphate <=> Phosphatidate. Phosphatidate + CoA <=> 1-Acyl-sn-glycerol 3-phosphate + Acyl-CoA (R02241, EC 2.3.1.51). Catalysed by 1-acyl-sn-glycerol-3-phosphate acyltransferase: GK2226.
[Lipoyl-carrier protein E2]-N6-octanoyl-L-lysine <=> Enzyme N6-(dihydrolipoyl)lysine. [Lipoyl-carrier protein E2]-N6-octanoyl-L-lysine + [Fe-S] cluster scaffold protein carrying a [4Fe-4S]2+ cluster + 2 S-Adenosyl-L-methionine + 2 Reduced [2Fe-2S] ferredoxin + 8 H+ <=> Enzyme N6-(dihydrolipoyl)lysine + [Fe-S] cluster scaffold protein + 2 Hydrogen sulfide + 4 Fe2+ + 2 L-Methionine + 2 5'-Deoxyadenosine + 2 Oxidized [2Fe-2S] ferredoxin (R12423, EC 2.8.1.8). Catalysed by lipoyl synthase: GK2974.
2,5-Dioxopentanoate <=> 2-Oxoglutarate. 2,5-Dioxopentanoate + NADP+ + H2O <=> 2-Oxoglutarate + NADPH + H+ (R00264, EC 1.2.1.3). Catalysed by aldehyde dehydrogenase (NAD+): GK0199, GK2037.
Fe-coproporphyrin III <=> Heme. Fe-coproporphyrin III + 2 S-Adenosyl-L-methionine <=> Heme + 2 CO2 + 2 5'-Deoxyadenosine + 2 L-Methionine (R12002, EC 1.3.98.6). Catalysed by AdoMet-dependent heme synthase: GK0765.
L-Arogenate <=> L-Phenylalanine. L-Arogenate <=> L-Phenylalanine + H2O + CO2 (R00691, EC 4.2.1.51). Catalysed by prephenate dehydratase: GK2604.
L-Glutamate 5-semialdehyde <=> L-Glutamate. L-Glutamate 5-semialdehyde + NADP+ + H2O <=> L-Glutamate + NADPH + H+ (R13148, EC 1.2.1.88). Catalysed by 1-pyrroline-5-carboxylate dehydrogenase: GK0187, GK2889.
Betaine aldehyde <=> Betaine. Betaine aldehyde + NAD+ + H2O <=> Betaine + NADH + 2 H+ (R02565, EC 1.2.1.8). Catalysed by betaine-aldehyde dehydrogenase: GKP31.
Betaine aldehyde <=> Betaine. Betaine aldehyde + NADP+ + H2O <=> Betaine + NADPH + 2 H+ (R02566, EC 1.2.1.8). Catalysed by betaine-aldehyde dehydrogenase: GKP31.
Nitrate <=> Nitrite. Nitrate + Hydroquinone <=> Nitrite + Quinone + H2O (R09497, EC 1.7.5.1). Catalysed by nitrate reductase gamma subunit: GK1828.
Starch <=> D-Glucose 1-phosphate. Starch + Orthophosphate <=> Amylose + D-Glucose 1-phosphate (R02111, EC 2.4.1.1). Catalysed by pullulanase: GK2827.

The pathway described above: Metabolic pathways - Geobacillus kaustophilus
KEGG pathway gka01100
